Cardiolipin Biosynthesis CL(16:0/18:1(9Z)/18:0/18:0) (SMP0068665, PW069678)

Organism: Mus musculus
Category: Metabolic

Steps:
1. NADH + Dihydroxyacetone phosphate + Hydrogen Ion => NAD + Glycerol 3-phosphate; enzyme: Glycerol-3-phosphate dehydrogenase [NAD(+)], cytoplasmic (Gpd1)
2. Palmityl-CoA + Glycerol 3-phosphate => Coenzyme A + LPA(16:0/0:0); enzyme: Glycerol-3-phosphate acyltransferase 1, mitochondrial (Gpam)
3. Oleoyl-CoA + LPA(16:0/0:0) => Coenzyme A + PA(16:0/18:1(9Z)); enzyme: 1-acyl-sn-glycerol-3-phosphate acyltransferase epsilon (Agpat5)
4. Transport: PA(16:0/18:1(9Z)) [Mitochondrial Outer Membrane] => PA(16:0/18:1(9Z)) [Mitochondrial Inner Membrane]
5. PA(16:0/18:1(9Z)) + Cytidine triphosphate => CDP-DG(16:0/18:1(9Z)) + Pyrophosphate; enzyme: Phosphatidate cytidylyltransferase 2 (Cds2); EC 2.7.7.41
6. CDP-DG(16:0/18:1(9Z)) + Glycerol 3-phosphate => Cytidine monophosphate + PGP(16:0/18:1(9Z)); enzyme: CDP-diacylglycerol--glycerol-3-phosphate 3-phosphatidyltransferase, mitochondrial (Pgs1); EC 2.7.8.5
7. Water + PGP(16:0/18:1(9Z)) => PG(16:0/18:1(9Z)) + Phosphate; enzyme: Phosphatidylglycerophosphatase and protein-tyrosine phosphatase 1 (Ptpmt1)
8. PG(16:0/18:1(9Z)) + CDP-DG(18:0/18:0) => Cytidine monophosphate + CL(16:0/18:1(9Z)/18:0/18:0); enzyme: Cardiolipin synthase (CMP-forming) (Crls1)

Linked pathways:
Glycolysis via Dihydroxyacetone phosphate

Proteins:
Glycerol-3-phosphate acyltransferase 1, mitochondrial (Gpam, Q61586); Phosphatidylglycerophosphatase and protein-tyrosine phosphatase 1 (Ptpmt1, Q66GT5); CDP-diacylglycerol--glycerol-3-phosphate 3-phosphatidyltransferase, mitochondrial (Pgs1, Q8BHF7); Phosphatidate cytidylyltransferase 2 (Cds2, Q99L43); 1-acyl-sn-glycerol-3-phosphate acyltransferase epsilon (Agpat5, Q9D1E8); Cardiolipin synthase (CMP-forming) (Crls1, Q80ZM8); Glycerol-3-phosphate dehydrogenase [NAD(+)], cytoplasmic (Gpd1, P13707)

Metabolites:
CDP-DG(16:0/18:1(9Z)); CDP-DG(18:0/18:0); CL(16:0/18:1(9Z)/18:0/18:0); Coenzyme A; Cytidine monophosphate; Cytidine triphosphate; Dihydroxyacetone phosphate; Glycerol 3-phosphate; Hydrogen Ion; LPA(16:0/0:0); NAD; NADH; Oleoyl-CoA; PA(16:0/18:1(9Z)); PG(16:0/18:1(9Z)); PGP(16:0/18:1(9Z)); Palmityl-CoA; Phosphate; Pyrophosphate; Water

Summary:
Cardiolipin (CL) is an important component of the inner mitochondrial membrane where it constitutes about 20% of the total lipid composition. It is essential for the optimal function of numerous enzymes that are involved in mitochondrial energy metabolism (Wikipedia). Cardiolipin biosynthesis occurs mainly in the mitochondria, but there also exists an alternative synthesis route for CDP-diacylglycerol that takes place in the endoplasmic reticulum. This second route may supplement this pathway. All membrane-localized enzymes are coloured dark green in the image. First, dihydroxyacetone phosphate (or glycerone phosphate) from glycolysis is used by the cytosolic enzyme glycerol-3-phosphate dehydrogenase [NAD(+)] to synthesize sn-glycerol 3-phosphate. Second, the mitochondrial outer membrane enzyme glycerol-3-phosphate acyltransferase esterifies an acyl-group to the sn-1 position of sn-glycerol 3-phosphate to form 1-acyl-sn-glycerol 3-phosphate (lysophosphatidic acid or LPA). Third, the enzyme 1-acyl-sn-glycerol-3-phosphate acyltransferase converts LPA into phosphatidic acid (PA or 1,2-diacyl-sn-glycerol 3-phosphate) by esterifying an acyl-group to the sn-2 position of the glycerol backbone. PA is then transferred to the inner mitochondrial membrane to continue cardiolipin synthesis. Fourth, magnesium-dependent phosphatidate cytidylyltransferase catalyzes the conversion of PA into CDP-diacylglycerol. Fifth, CDP-diacylglycerol--glycerol-3-phosphate 3-phosphatidyltransferase synthesizes phosphatidylglycerophosphate (PGP). Sixth, phosphatidylglycerophosphatase and protein-tyrosine phosphatase dephosphorylates PGP to form phosphatidylglycerol (PG). Last, cardiolipin synthase catalyzes the synthesis of cardiolipin by transferring a phosphatidyl group from a second CDP-diacylglycerol to PG. It requires a divalent metal cation cofactor.